One subsystem of 2016_02_25_model (marichards/methanococcus), a genome-scale metabolic model of an organism or community that the file does not name: 9 reactions and 6 genes.

1. Dimethylallyl-diphosphate:isopentenyl-diphosphate, EC 2.5.1.1, 2.5.1.10, 2.5.1.29
   Isopentenyldiphosphate + DMAPP ⇌ PPi + Geranyldiphosphate  (cytosol)
   Genes: mmp0045
   KEGG R01658

2. Geranyl-diphosphate:isopentenyl-diphosphate geranyltrans-transferase, EC 2.5.1.1, 2.5.1.10, 2.5.1.29
   Isopentenyldiphosphate + Geranyldiphosphate ⇌ PPi + Farnesyldiphosphate  (cytosol)
   Genes: mmp0045
   KEGG R02003

3. trans,trans-Farnesyl-diphosphate:isopentenyl-diphosphate, EC 2.5.1.29
   Isopentenyldiphosphate + Farnesyldiphosphate → PPi + Geranylgeranyl diphosphate  (cytosol)
   Genes: mmp0045
   KEGG R02061

4. Geranylgeranylglyceryl phosphate synthase, EC 2.5.1.41
   Geranylgeranyl diphosphate + Glycerol-3-phosphate ⇌ PPi + sn-3-O-(Geranylgeranyl)glycerol 1-phosphate  (cytosol)
   Genes: mmp0007
   KEGG R04158

5. Geranylgeranyl diphosphate:sn-3-O-(geranylgeranyl)glycerol, EC 2.5.1.42
   Geranylgeranyl diphosphate + sn-3-O-(Geranylgeranyl)glycerol 1-phosphate ⇌ PPi + 2,3-Bis-O-(geranylgeranyl)glycerol 1-phosphate  (cytosol)
   Genes: mmp1677
   KEGG R04520

6. CTP:2,3-bis-O-(geranylgeranyl)-sn-glycerol-1-phosphatecytidylyltransferase, EC 2.7.7.67
   CTP + 2,3-Bis-O-(geranylgeranyl)glycerol 1-phosphate ⇌ PPi + CDP-2,3-bis-O-(geranylgeranyl)-sn-glycerol  (cytosol)
   Genes: mmp1698
   KEGG R08966

7. Archaetidylserine synthase
   L-Serine + CDP-2,3-bis-O-(geranylgeranyl)-sn-glycerol ⇌ CMP + Archaetidylserine[c0]  (cytosol)
   Genes: mmp1171

8. Archaetidylserine Digeranylgeranylglycerophospholipid reductase
   8 H2 + Archaetidylserine[c0] ⇌ Saturated_Archaetidylserine[c0]  (cytosol)
   Genes: mmp0388

9. CDP-Archaeol Digeranylgeranylglycerophospholipid reductase
   8 H2 + CDP-2,3-bis-O-(geranylgeranyl)-sn-glycerol ⇌ Saturated_CDP-archaeol[c0]  (cytosol)
   Genes: mmp0388

Genes: mmp0045, mmp0007, mmp1677, mmp1698, mmp1171, mmp0388

Subsystem: Archaeal Lipids